Taurine and hypotaurine metabolism - Escherichia coli O103:H2 12009 (EHEC)
KEGG pathway eoh00430
Organism: Escherichia coli O103:H2 12009 (EHEC) (Prokaryotes > Bacteria > Enterobacteria > Escherichia)
Genes are placed on KEGG's reference pathway by orthology. The organism may not use every step.
Class: Metabolism > Metabolism of other amino acids

[Phosphate acetyltransferase-acetate kinase pathway, acetyl-CoA => acetate (module M00579, complete in this genome)]
1. Acetyl-CoA <=> Acetyl phosphate. Acetyl-CoA + Orthophosphate <=> CoA + Acetyl phosphate (R00230, EC 2.3.1.8). Catalysed by phosphate acetyltransferase: pta (ECO103_2761).
2. Acetyl phosphate <=> Acetate. ATP + Acetate <=> ADP + Acetyl phosphate (R00315, EC 2.7.2.1). Catalysed by acetate kinase: ackA (ECO103_2760).

[Further reactions]
  L-Cysteate => Taurine. L-Cysteate <=> Taurine + CO2 (R01682, EC 4.1.1.15). Catalysed by glutamate decarboxylase: gadB (ECO103_1620), gadA (ECO103_4245).
  Taurine => 5-L-Glutamyl-taurine. (5-L-Glutamyl)-peptide + Taurine <=> Peptide + 5-L-Glutamyl-taurine (R01687, EC 2.3.2.2). Catalysed by gamma-glutamyltranspeptidase / glutathione hydrolase: ggt (ECO103_4167).
  Taurine => Aminoacetaldehyde + Sulfite. Taurine + 2-Oxoglutarate + Oxygen <=> Sulfite + Aminoacetaldehyde + Succinate + CO2 (R05320, EC 1.14.11.17). Catalysed by taurine dioxygenase: tauD (ECO103_0347).
  3-Sulfino-L-alanine => Hypotaurine. 3-Sulfino-L-alanine <=> Hypotaurine + CO2 (R02466, EC 4.1.1.15). Catalysed by glutamate decarboxylase: gadB, gadA.

[Modules complete in this genome]
  Phosphate acetyltransferase-acetate kinase pathway, acetyl-CoA => acetate (M00579)
